Cardiolipin Biosynthesis CL(14:0/14:0/15:1(11Z)/25:0) (SMP0007280, PW008138)

Organism: Saccharomyces cerevisiae
Category: Metabolite Pathway / Metabolic

Reactions
1. Hydrogen Ion + Glycerone phosphate + NADPH => NADP + Glycerol 3-phosphate
2. (2E)-Hexadecenoyl-CoA + Glycerol 3-phosphate => Coenzyme A + 1-palmitoylglycerol 3-phosphate; catalyst: Glycerol-3-phosphate O-acyltransferase (GPT2, SCT1)
3. Palmityl-CoA + 1-palmitoylglycerol 3-phosphate => Coenzyme A + PA(14:0/14:0); catalyst: oleoyl-CoA: lysophosphatidate acyltransferase (LOA1, ALE1, TGL4, SLC1, TGL5)
4. Transport: PA(14:0/14:0) [Mitochondrial Outer Membrane] => PA(14:0/14:0) [Inner Membrane]; transporter: Ups1/Mdm35p heterodimer (UPS1, MDM35)
5. Transport: PA(14:0/14:0) [Endoplasmic Reticulum] => PA(14:0/14:0) [Mitochondrial Outer Membrane]; transporter: ERMES COMPLEX (MMM1, MDM12, MDM10, MDM34)
6. PA(14:0/14:0) + Cytidine triphosphate + Hydrogen Ion => CDP-DG(14:0/14:0) + Pyrophosphate; catalyst: Phosphatidate cytidylyltransferase (CDS1, TAM41); EC 2.7.7.41
7. CDP-DG(14:0/14:0) + Glycerol 3-phosphate => Cytidine monophosphate + Hydrogen Ion + PGP(14:0/14:0); catalyst: CDP-diacylglycerol--glycerol-3-phosphate 3-phosphatidyltransferase (PGS1); EC 2.7.8.5
8. Water + PGP(14:0/14:0) => PG(14:0/14:0) + Phosphate; catalyst: Phosphatidylglycerophosphatase GEP4, mitochondrial (GEP4); EC 3.1.3.27
9. CDP-DG(15:1(11Z)/25:0) + PG(14:0/14:0) => Cytidine monophosphate + CL(14:0/14:0/15:1(11Z)/25:0) + Hydrogen Ion; catalyst: Cardiolipin synthase (CMP-forming) (CRD1); EC 2.7.8.41
10. CL(14:0/14:0/15:1(11Z)/25:0) => CL(14:0/14:0/15:1(11Z)/25:0) (the change is not specified)
11. CL(14:0/14:0/15:1(11Z)/25:0) => 1-MLCL(0:0/16:0/16:0/16:0); catalyst: lipase Cldp1 (CENPK1137D_3078)
12. 1-MLCL(0:0/16:0/16:0/16:0) => 2-MLCL(16:0/16:0/16:0/0:0)
13. 2-MLCL(16:0/16:0/16:0/0:0) => 2-MLCL(16:0/16:0/16:0/0:0) (the change is not specified)
14. 2-MLCL(16:0/16:0/16:0/0:0) => CL(14:0/14:0/15:1(11Z)/25:0); catalyst: transacylase Taz1p (CENPK1137D_1833)

Proteins
Glycerol-3-phosphate O-acyltransferase 2 (GPT2, P36148); Glycerol-3-phosphate O-acyltransferase 1 (SCT1, P32784); acyl-CoA:lyso-phospholipid acyltransferase (ALE1, Q08548); Probable 1-acyl-sn-glycerol-3-phosphate acyltransferase (SLC1, P33333); Lipase 4 (TGL4, P36165); Lysophosphatidic acid:oleoyl-CoA acyltransferase 1 (LOA1, Q06508); Lipase 5 (TGL5, Q12043); CDP-diacylglycerol--glycerol-3-phosphate 3-phosphatidyltransferase (PGS1, P25578); Phosphatidate cytidylyltransferase, mitochondrial (TAM41, P53230); Phosphatidylglycerophosphatase GEP4, mitochondrial (GEP4, P38812); Protein UPS1, mitochondrial (UPS1, Q05776); Mitochondrial distribution and morphology protein 34 (MDM34, P53083); Phosphatidate cytidylyltransferase (CDS1, P38221); Mitochondrial distribution and morphology protein 35 (MDM35, O60200); Maintenance of mitochondrial morphology protein 1 (MMM1, P41800); Mitochondrial distribution and morphology protein 10 (MDM10, P18409); Mitochondrial distribution and morphology protein 12 (MDM12, Q92328); Cardiolipin synthase (CMP-forming) (CRD1, Q07560); lipase Cldp1 (CENPK1137D_3078, N1P9W4); transacylase Taz1p (CENPK1137D_1833, N1NWI7)

Metabolites
(2E)-Hexadecenoyl-CoA; 1-MLCL(0:0/16:0/16:0/16:0); 1-palmitoylglycerol 3-phosphate; 2-MLCL(16:0/16:0/16:0/0:0); CDP-DG(14:0/14:0); CDP-DG(15:1(11Z)/25:0); CL(14:0/14:0/15:1(11Z)/25:0); Coenzyme A; Cytidine monophosphate; Cytidine triphosphate; Glycerol 3-phosphate; Glycerone phosphate; Hydrogen Ion; NADP; NADPH; PA(14:0/14:0); PG(14:0/14:0); PGP(14:0/14:0); Palmityl-CoA; Phosphate; Pyrophosphate; Water

Description
The biosynthesis of cardiolipin (CL) begins in the endoplasmic reticulum. Glycerone phosphate interacts with an NADPH resulting in the release of NADP and glycerol 3-phosphate. Glycerol 3-phosphate reacts with glycerol-3-phosphate O-acyltransferase resulting in the release of 1-acyl-sn-glycerol 3-phosphate (lysophosphatidic acid or LysoPA). The resulting compound reacts with an acyl-CoA via lysophosphatidate acyltransferase, resulting in the release of a phosphatidic acid (PA or 1,2-diacyl-sn-glycerol 3-phosphate). Phosphatidic acid is transported to the mitochondrial outer membrane. Once in, it gets transported into the mitochondrial inner membrane. The phosphatidic acid reacts with cytidine triphosphate through a phosphatidate cytidyltransferase resulting in the release of a CDP-diacylglycerol (CDP-DG). The resulting compound reacts with a glycerol 3-phosphate through a CDP-diacylglycerol-glycerol-3-phosphate 3-phosphatidyltransferase resulting in the release of cytidine monophosphate and phosphatidylglycerophosphate (PGP). PGP reacts with phosphatidylglycerophosphatase GEP4 resulting in the release of phosphatidylglycerol (PG). PG reacts with a CDP-DG through a cardiolipin synthase resulting in the release of CL and cytidine monophosphate. Cardiolipin remodelling begins with the removal of an acyl chain to form 1-monolysocardiolipin (1-MLCL) via the lipase Cld1p. This is followed by the enzyme Taz1p transferring an acyl chain from a phospholipid (e.g. phosphatidylcholine) to reform cardiolipin.

References
PMID 8196651, PMID 7961476, PMID 15210723, PMID 7476212, PMID 8789261, PMID 9169874, PMID 11544256, PMID 8196765, PMID 24374639, PMID 7608137, PMID 1332308, PMID 8972579, PMID 8203164